KBase model GCF_000010985.1: Nicotinate and nicotinamide metabolism
Organism: Deferribacter desulfuricans SSM1
9 reactions and 9 genes.
The model file names no subsystems; reactions are grouped by the subsystem or pathway that their identifiers have in BiGG, VMH, KEGG or MetaCyc, so a group may be only a fragment of its pathway.

reaction | equation | compartment | EC | gene rule | PMID
rxn00938_c0: Nicotinamide amidohydrolase | H2O + Nicotinamide => NH3 + Niacin | cytosol | 3.5.1.19, 3.5.1.4 | DEFDS_RS07080 | -
rxn01265_c0: Nicotinate D-ribonucleotide:diphosphate phosphoribosyltransferase | PPi + Nicotinate ribonucleotide <=> PRPP + Niacin | cytosol | 2.4.2.11 | DEFDS_RS09590 | -
rxn02402_c0: Nicotinate-nucleotide:pyrophosphate phosphoribosyltransferase (carboxylating) | H+ + PRPP + Quinolinate => CO2 + PPi + Nicotinate ribonucleotide | cytosol | 2.4.2.19 | DEFDS_RS02540 | -
rxn02155_c0: ATP:nicotinamide-nucleotide adenylyltransferase | ATP + Nicotinate ribonucleotide <=> PPi + Deamido-NAD | cytosol | 2.7.7.1, 2.7.7.18 | DEFDS_RS06950 | -
rxn00190_c0: Deamido-NAD+:L-glutamine amido-ligase (AMP-forming) | H2O + ATP + L-Glutamine + Deamido-NAD => NAD + PPi + AMP + L-Glutamate + 2 H+ | cytosol | 6.3.5.1 | DEFDS_RS02335 | -
rxn00138_c0: deamido-NAD+:ammonia ligase (AMP-forming) | ATP + NH3 + Deamido-NAD => NAD + PPi + AMP + 2 H+ | cytosol | 6.3.1.5, 6.3.5.1 | DEFDS_RS02340 | -
rxn00077_c0: ATP:NAD+ 2'-phosphotransferase | ATP + NAD <=> NADP + ADP + H+ | cytosol | 2.7.1.23 | DEFDS_RS04735 | -
rxn00338_c0: L-aspartate:oxygen oxidoreductase | O2 + L-Aspartate => H2O2 + H+ + Iminoaspartate | cytosol | 1.4.3.16 | DEFDS_RS01015 | -
rxn02988_c0: glycerone phosphate:iminosuccinate alkyltransferase (cyclizing) | Glycerone-phosphate + Iminoaspartate => 2 H2O + Phosphate + Quinolinate | cytosol | 2.5.1.72 | DEFDS_RS02420 | -

Genes: DEFDS_RS02420, DEFDS_RS02335, DEFDS_RS02540, DEFDS_RS07080, DEFDS_RS06950, DEFDS_RS09590, DEFDS_RS04735, DEFDS_RS01015, DEFDS_RS02340